# De Novo Triacylglycerol Biosynthesis TG(14:0/22:2(13Z,16Z)/20:1(11Z)) (SMP0016691, PW017566)

Organism: Homo sapiens
Category: Metabolic

## Summary
A triglyceride (TG, triacylglycerol, TAG, or triacylglyceride) is an ester derived from glycerol and three fatty acids. Triglycerides are the main constituents of body fat in humans and other animals, as well as vegetable fat. They are also present in the blood to enable the bidirectional transference of adipose fat and blood glucose from the liver, and are a major component of human skin oils. (Wikipedia) De novo biosynthesis of triglycerides is also known as the phosphatidic acid pathway, and it is mainly associated with the liver and adipose tissue. All membrane-localized enzymes are coloured dark green in the image. First, dihydroxyacetone phosphate (or glycerone phosphate) from glycolysis is used by the cytosolic enzyme glycerol-3-phosphate dehydrogenase [NAD(+)] to synthesize sn-glycerol 3-phosphate. Second, the mitochondrial outer membrane enzyme glycerol-3-phosphate acyltransferase esterifies an acyl-group to the sn-1 position of sn-glycerol 3-phosphate to form 1-acyl-sn-glycerol 3-phosphate (lysophosphatidic acid or LPA). The next three steps are localized to the endoplasmic reticulum membrane. The enzyme 1-acyl-sn-glycerol-3-phosphate acyltransferase converts LPA into phosphatidic acid (1,2-diacyl-sn-glycerol 3-phosphate) by esterifying an acyl-group to the sn-2 position of the glycerol backbone. Next, magnesium-dependent phosphatidate phosphatase catalyzes the conversion of phosphatidic acid into diacylglycerol. Last, the enzyme diacylglycerol O-acyltransferase synthesizes triacylglycerol from diacylglycerol and a fatty acyl-CoA.

## Reactions and transport
1. NADH + Dihydroxyacetone phosphate + Hydrogen Ion => NAD + Glycerol 3-phosphate; catalysed by Glycerol-3-phosphate dehydrogenase [NAD(+)], cytoplasmic (GPD1)
2. Tetradecanoyl-CoA + Glycerol 3-phosphate => Coenzyme A + LPA(14:0/0:0); catalysed by Glycerol-3-phosphate acyltransferase 1, mitochondrial (GPAM)
3. LPA(14:0/0:0) + Docosadienoyl-CoA => Coenzyme A + PA(14:0/22:2(13Z,16Z)); catalysed by 1-acyl-sn-glycerol-3-phosphate acyltransferase alpha (AGPAT1)
4. Water + PA(14:0/22:2(13Z,16Z)) => Phosphate + DG(14:0/22:2(13Z,16Z)/0:0); catalysed by Phosphatidate phosphatase LPIN1 (LPIN1)
5. Gondoyl-CoA + DG(14:0/22:2(13Z,16Z)/0:0) => Coenzyme A + TG(14:0/22:2(13Z,16Z)/20:1(11Z)); catalysed by Diacylglycerol O-acyltransferase 1 (DGAT1)

## Linked pathways
Glycolysis via Dihydroxyacetone phosphate

## Proteins
Glycerol-3-phosphate acyltransferase 1, mitochondrial (GPAM, Q9HCL2); Glycerol-3-phosphate dehydrogenase [NAD(+)], cytoplasmic (GPD1, P21695); 1-acyl-sn-glycerol-3-phosphate acyltransferase alpha (AGPAT1, Q99943); Diacylglycerol O-acyltransferase 1 (DGAT1, O75907); Phosphatidate phosphatase LPIN1 (LPIN1, Q14693)

## Metabolites
Coenzyme A; DG(14:0/22:2(13Z,16Z)/0:0); Dihydroxyacetone phosphate; Docosadienoyl-CoA; Glycerol 3-phosphate; Gondoyl-CoA; Hydrogen Ion; LPA(14:0/0:0); NAD; NADH; PA(14:0/22:2(13Z,16Z)); Phosphate; TG(14:0/22:2(13Z,16Z)/20:1(11Z)); Tetradecanoyl-CoA; Water

## References
PMID 18238778, PMID 21873652, PMID 16214399, PMID 8944226, PMID 24549054, PMID 7772607, PMID 14702039, PMID 17974005